Cardiolipin Biosynthesis CL(22:5(4Z,7Z,10Z,13Z,16Z)/16:1(9Z)/16:0/22:5(7Z,10Z,13Z,16Z,19Z)) (SMP0316818)

Organism: Mus musculus
Category: Metabolite Pathway / Metabolic

Summary
Cardiolipin (CL) is an important component of the inner mitochondrial membrane where it constitutes about 20% of the total lipid composition. It is essential for the optimal function of numerous enzymes that are involved in mitochondrial energy metabolism (Wikipedia). Cardiolipin biosynthesis occurs mainly in the mitochondria, but there also exists an alternative synthesis route for CDP-diacylglycerol that takes place in the endoplasmic reticulum. This second route may supplement this pathway. All membrane-localized enzymes are coloured dark green in the image. First, dihydroxyacetone phosphate (or glycerone phosphate) from glycolysis is used by the cytosolic enzyme glycerol-3-phosphate dehydrogenase [NAD(+)] to synthesize sn-glycerol 3-phosphate. Second, the mitochondrial outer membrane enzyme glycerol-3-phosphate acyltransferase esterifies an acyl-group to the sn-1 position of sn-glycerol 3-phosphate to form 1-acyl-sn-glycerol 3-phosphate (lysophosphatidic acid or LPA). Third, the enzyme 1-acyl-sn-glycerol-3-phosphate acyltransferase converts LPA into phosphatidic acid (PA or 1,2-diacyl-sn-glycerol 3-phosphate) by esterifying an acyl-group to the sn-2 position of the glycerol backbone. PA is then transferred to the inner mitochondrial membrane to continue cardiolipin synthesis. Fourth, magnesium-dependent phosphatidate cytidylyltransferase catalyzes the conversion of PA into CDP-diacylglycerol. Fifth, CDP-diacylglycerol--glycerol-3-phosphate 3-phosphatidyltransferase synthesizes phosphatidylglycerophosphate (PGP). Sixth, phosphatidylglycerophosphatase and protein-tyrosine phosphatase dephosphorylates PGP to form phosphatidylglycerol (PG). Last, cardiolipin synthase catalyzes the synthesis of cardiolipin by transferring a phosphatidyl group from a second CDP-diacylglycerol to PG. It requires a divalent metal cation cofactor.

Proteins
Glycerol-3-phosphate dehydrogenase [NAD(+)], cytoplasmic (Gpd1, P13707); Glycerol-3-phosphate dehydrogenase [NAD(+)], cytoplasmic (Gpd1, Q5DTS5); 1-Acyl-sn-glycerol-3-phosphate acyltransferase epsilon (Agpat5, Q9D1E8); 1-acyl-sn-glycerol-3-phosphate acyltransferase epsilon (Agpat5, Q8CGN6); Phosphatidate cytidylyltransferase 2 (Cds2, Q99L43); Phosphatidate cytidylyltransferase 2 (Cds2, Q6NSU1); CDP-diacylglycerol--glycerol-3-phosphate 3-phosphatidyltransferase, mitochondrial (Pgs1, Q8BHF7); CDP-diacylglycerol--glycerol-3-phosphate 3-phosphatidyltransferase, mitochondrial (Pgs1, Q8R4R7); Phosphatidylglycerophosphatase and protein-tyrosine phosphatase 1 (Ptpmt1, Q66GT5); Phosphatidylglycerophosphatase and protein-tyrosine phosphatase 1 (Ptpmt1, Q9D622); Glycerol-3-phosphate acyltransferase; Cardiolipin synthase

Genes in the diagram
Gpam, Crls1

Metabolites
CDP-DG(16:0/22:5(7Z,10Z,13Z,16Z,19Z)); CDP-DG(22:5(4Z,7Z,10Z,13Z,16Z)/16:1(9Z)); Coenzyme A; Cytidine monophosphate; Cytidine triphosphate; Dihydroxyacetone phosphate; Glycerol 3-phosphate; Hydrogen Ion; LysoPA(22:5(4Z,7Z,10Z,13Z,16Z)/0:0); NAD; NADH; Osbondoyl-CoA; PA(22:5(4Z,7Z,10Z,13Z,16Z)/16:1(9Z)); Palmitoleyl-CoA; PG(16:0/16:0); PGP(22:5(4Z,7Z,10Z,13Z,16Z)/16:1(9Z)); Phosphate; Pyrophosphate; Water

Reactions among these elements
1. Dihydroxyacetone phosphate + NADH => Glycerol 3-phosphate + NAD; catalyst: Glycerol-3-phosphate dehydrogenase [NAD(+)], cytoplasmic (Gpd1)
2. Osbondoyl-CoA + Glycerol 3-phosphate => Coenzyme A + LysoPA(22:5(4Z,7Z,10Z,13Z,16Z)/0:0); catalyst: Glycerol-3-phosphate acyltransferase (Gpam)
3. LysoPA(22:5(4Z,7Z,10Z,13Z,16Z)/0:0) + Palmitoleyl-CoA => PA(22:5(4Z,7Z,10Z,13Z,16Z)/16:1(9Z)) + Coenzyme A; catalyst: 1-Acyl-sn-glycerol-3-phosphate acyltransferase epsilon (Agpat5)
4. Cytidine triphosphate + PA(22:5(4Z,7Z,10Z,13Z,16Z)/16:1(9Z)) => Pyrophosphate + CDP-DG(22:5(4Z,7Z,10Z,13Z,16Z)/16:1(9Z)); catalyst: Phosphatidate cytidylyltransferase 2 (Cds2)
5. CDP-DG(22:5(4Z,7Z,10Z,13Z,16Z)/16:1(9Z)) + Glycerol 3-phosphate => PGP(22:5(4Z,7Z,10Z,13Z,16Z)/16:1(9Z)) + Cytidine monophosphate; catalyst: CDP-diacylglycerol--glycerol-3-phosphate 3-phosphatidyltransferase, mitochondrial (Pgs1)

References
PMID 3027100, PMID 3755721, PMID 3015943, PMID 1721057, PMID 16682971, PMID 16141072